# Microbial metabolism in diverse environments - Serratia entomophila (part 2 of 2)
KEGG pathway senp01120
Organism: Serratia entomophila (Prokaryotes > Bacteria > Enterobacteria > Serratia)
Derived from the reference map by orthology, which does not show that the pathway is active here.
Only part of this genome's gene assignments is listed here.

[Further reactions]
* Succinate semialdehyde <=> Succinate. Succinate semialdehyde + NAD+ + H2O <=> Succinate + NADH + H+ (R00713, EC 1.2.1.16). Catalysed by succinate-semialdehyde dehydrogenase / glutarate-semialdehyde dehydrogenase: KHA73_12575, gabD, KHA73_20810.
* Succinate semialdehyde <=> Succinate. Succinate semialdehyde + NADP+ + H2O <=> Succinate + NADPH + H+ (R00714, EC 1.2.1.16, 1.2.1.79). Catalysed by succinate-semialdehyde dehydrogenase / glutarate-semialdehyde dehydrogenase: KHA73_12575, gabD, KHA73_20810.
* 4-Methylcatechol <=> 3-Methyl-cis,cis-hexadienedioate. 4-Methylcatechol + Oxygen <=> 3-Methyl-cis,cis-hexadienedioate (R05299, EC 1.13.11.1). Catalysed by catechol 1,2-dioxygenase: catA.
* L-Glutamate <=> L-Glutamine. 2 L-Glutamate + NADP+ <=> L-Glutamine + 2-Oxoglutarate + NADPH + H+ (R00114, EC 1.4.1.13). Catalysed by glutamate synthase (NADPH) large chain: gltB; glutamate synthase (NADPH) small chain: KHA73_21005.
* L-Glutamate <=> 2-Oxoglutarate. L-Glutamate + NAD+ + H2O <=> 2-Oxoglutarate + Ammonia + NADH + H+ (R00243, EC 1.4.1.3). Catalysed by glutamate dehydrogenase (NAD(P)+): KHA73_12280.
* 2-Oxoglutarate <=> Succinyl-CoA. 2-Oxoglutarate + CoA + NAD+ <=> Succinyl-CoA + CO2 + NADH + H+ (R08549, EC 1.2.1.105). Catalysed by 2-oxoglutarate dehydrogenase E1 component: sucA (KHA73_06540); dihydrolipoyl dehydrogenase: lpdA, KHA73_23815; 2-oxoglutarate dehydrogenase E2 component (dihydrolipoamide succinyltransferase): odhB (KHA73_06545).
* 4-Aminobutanoate <=> Succinate semialdehyde. 4-Aminobutanoate + 2-Oxoglutarate <=> Succinate semialdehyde + L-Glutamate (R01648, EC 2.6.1.19). Catalysed by 4-aminobutyrate aminotransferase: KHA73_20815.
* L-Glutamate <=> L-Glutamyl-tRNA(Glu). tRNA(Glu) + L-Glutamate + ATP <=> L-Glutamyl-tRNA(Glu) + Diphosphate + AMP (R05578, EC 6.1.1.17). Catalysed by glutamyl-tRNA synthetase: gltX (KHA73_17285).
* L-Glutamyl-tRNA(Glu) <=> (S)-4-Amino-5-oxopentanoate. L-Glutamyl-tRNA(Glu) + NADPH + H+ <=> (S)-4-Amino-5-oxopentanoate + tRNA(Glu) + NADP+ (R04109, EC 1.2.1.70). Catalysed by glutamyl-tRNA reductase: hemA (KHA73_10140).
* (S)-4-Amino-5-oxopentanoate <=> 5-Aminolevulinate. 5-Aminolevulinate <=> (S)-4-Amino-5-oxopentanoate (R02272, EC 5.4.3.8). Catalysed by glutamate-1-semialdehyde 2,1-aminomutase: hemL (KHA73_03455).
* 5-Aminolevulinate <=> Porphobilinogen. 2 5-Aminolevulinate <=> Porphobilinogen + 2 H2O (R00036, EC 4.2.1.24). Catalysed by porphobilinogen synthase: hemB (KHA73_22080).
* Porphobilinogen <=> Hydroxymethylbilane. 4 Porphobilinogen + H2O <=> Hydroxymethylbilane + 4 Ammonia (R00084, EC 2.5.1.61). Catalysed by hydroxymethylbilane synthase: hemC (KHA73_22430).
* Hydroxymethylbilane <=> Uroporphyrinogen III. Hydroxymethylbilane <=> Uroporphyrinogen III + H2O (R03165, EC 4.2.1.75). Catalysed by uroporphyrinogen-III synthase: hemD (KHA73_22435).
* Uroporphyrinogen III <=> Precorrin 2. 2 S-Adenosyl-L-methionine + Uroporphyrinogen III <=> 2 S-Adenosyl-L-homocysteine + Precorrin 2 (R03194, EC 2.1.1.107). Catalysed by uroporphyrin-III C-methyltransferase / precorrin-2 dehydrogenase / sirohydrochlorin ferrochelatase: cysG (KHA73_00750), cysG (KHA73_03625); uroporphyrin-III C-methyltransferase: hemX (KHA73_22440).
* Precorrin 2 <=> Sirohydrochlorin. Precorrin 2 + NAD+ <=> Sirohydrochlorin + NADH + H+ (R03947, EC 1.3.1.76). Catalysed by uroporphyrin-III C-methyltransferase / precorrin-2 dehydrogenase / sirohydrochlorin ferrochelatase: cysG.
* Isocitrate <=> Glyoxylate. Isocitrate <=> Succinate + Glyoxylate (R00479, EC 4.1.3.1). Catalysed by isocitrate/methylisocitrate lyase: aceA.
* 3-Phospho-D-glycerate <=> 3-Phosphonooxypyruvate. 3-Phospho-D-glycerate + NAD+ <=> 3-Phosphonooxypyruvate + NADH + H+ (R01513, EC 1.1.1.95). Catalysed by D-3-phosphoglycerate dehydrogenase / 2-oxoglutarate reductase: serA (KHA73_19755).
* D-Ribose 5-phosphate <=> 5-Phospho-alpha-D-ribose 1-diphosphate. ATP + D-Ribose 5-phosphate <=> AMP + 5-Phospho-alpha-D-ribose 1-diphosphate (R01049, EC 2.7.6.1). Catalysed by ribose-phosphate pyrophosphokinase: prs (KHA73_10120).
* L-Serine <=> O-Acetyl-L-serine. L-Serine + Acetyl-CoA <=> O-Acetyl-L-serine + CoA (R00586, EC 2.3.1.30). Catalysed by serine O-acetyltransferase: cysE (KHA73_23625).
* Hydrogen sulfide + O-Acetyl-L-serine <=> Acetate + L-Cysteine. O-Acetyl-L-serine + Hydrogen sulfide <=> L-Cysteine + Acetate (R00897, EC 2.5.1.47). Catalysed by cysteine synthase: KHA73_05290, cysK (KHA73_17415).
* L-Serine <=> 5,10-Methylenetetrahydromethanopterin. L-Serine + 5,6,7,8-Tetrahydromethanopterin <=> 5,10-Methylenetetrahydromethanopterin + Glycine + H2O (R09099, EC 2.1.2.1). Catalysed by glycine hydroxymethyltransferase: KHA73_18240.
* 2-Phospho-D-glycerate <=> 3-Phospho-D-glycerate (R01518, EC 5.4.2.11, 5.4.2.12). Catalysed by 2,3-bisphosphoglycerate-dependent phosphoglycerate mutase: gpmA (KHA73_06705); 2,3-bisphosphoglycerate-independent phosphoglycerate mutase: gpmM (KHA73_23600); 2,3-bisphosphoglycerate-dependent phosphoglycerate mutase: gpmB (KHA73_02940).
* alpha-D-Glucose 6-phosphate <=> beta-D-Fructose 6-phosphate (R02740, EC 5.3.1.9). Catalysed by glucose-6-phosphate isomerase: pgi.
* Toluate <=> cis-1,2-Dihydroxy-4-methylcyclohexa-3,5-diene-1-carboxylate. Toluate + Oxygen + NADPH + H+ <=> cis-1,2-Dihydroxy-4-methylcyclohexa-3,5-diene-1-carboxylate + NADP+ (R05291, EC 1.14.12.-). Catalysed by benzoate/toluate 1,2-dioxygenase subunit beta: benB; benzoate/toluate 1,2-dioxygenase reductase component: KHA73_15015.
* 4-Hydroxybenzoate <=> Phenol. 4-Hydroxybenzoate <=> Phenol + CO2 (R01238, EC 4.1.1.61). Catalysed by flavin prenyltransferase: KHA73_16795.
* Formate <=> CO2. Formate + NAD+ <=> H+ + CO2 + NADH (R00519, EC 1.17.1.9). Catalysed by formate dehydrogenase major subunit: fdnG (KHA73_22840); formate dehydrogenase iron-sulfur subunit: fdxH (KHA73_22835); formate dehydrogenase subunit gamma: fdoI (KHA73_22830).
* Benzoate <=> (1R,6S)-1,6-Dihydroxycyclohexa-2,4-diene-1-carboxylate. Benzoate + NADPH + H+ + Oxygen <=> (1R,6S)-1,6-Dihydroxycyclohexa-2,4-diene-1-carboxylate + NADP+ (R05622, EC 1.14.12.10). Catalysed by benzoate/toluate 1,2-dioxygenase subunit beta: benB; benzoate/toluate 1,2-dioxygenase reductase component: KHA73_15015.
* S-(Hydroxymethyl)glutathione <=> S-Formylglutathione. S-(Hydroxymethyl)glutathione + NAD+ <=> S-Formylglutathione + NADH + H+ (R06983, EC 1.1.1.284). Catalysed by S-(hydroxymethyl)glutathione dehydrogenase / alcohol dehydrogenase: KHA73_07945, KHA73_12675.
* S-Formylglutathione <=> Formate. S-Formylglutathione + H2O <=> Formate + Glutathione (R00527, EC 3.1.2.12). Catalysed by S-formylglutathione hydrolase: fghA (KHA73_07940).
* D-Gluconic acid <=> 6-Phospho-D-gluconate. ATP + D-Gluconic acid <=> ADP + 6-Phospho-D-gluconate (R01737, EC 2.7.1.12). Catalysed by gluconokinase: gntK (KHA73_00495), gntK (KHA73_21740).
* D-Gluconic acid <=> 2-Keto-D-gluconic acid. D-Gluconic acid + NADP+ <=> 2-Keto-D-gluconic acid + NADPH + H+ (R01739, EC 1.1.1.215). Catalysed by glyoxylate/hydroxypyruvate/2-ketogluconate reductase: ghrB.
* D-Gluconic acid <=> 2-Keto-D-gluconic acid. D-Gluconic acid + FAD <=> 2-Keto-D-gluconic acid + FADH2 (R01741, EC 1.1.99.3). Catalysed by gluconate 2-dehydrogenase alpha chain: KHA73_10850; gluconate 2-dehydrogenase gamma chain: KHA73_10845.
* 2-Dehydro-3-deoxy-D-gluconate <=> (4S)-4,6-Dihydroxy-2,5-dioxohexanoate. 2-Dehydro-3-deoxy-D-gluconate + NAD+ <=> (4S)-4,6-Dihydroxy-2,5-dioxohexanoate + NADH + H+ (R01542, EC 1.1.1.127). Catalysed by 2-dehydro-3-deoxy-D-gluconate 5-dehydrogenase: kduD (KHA73_10790).
* L-Aspartate 4-semialdehyde <=> (2S,4S)-4-Hydroxy-2,3,4,5-tetrahydrodipicolinate. L-Aspartate 4-semialdehyde + Pyruvate <=> (2S,4S)-4-Hydroxy-2,3,4,5-tetrahydrodipicolinate + H2O (R10147, EC 4.3.3.7). Catalysed by 4-hydroxy-tetrahydrodipicolinate synthase: dapA (KHA73_11310), dapA (KHA73_17695).
* 2-Oxohept-3-enedioate <=> 2,4-Dihydroxyhept-2-enedioate. 2-Oxohept-3-enedioate + H2O <=> 2,4-Dihydroxyhept-2-enedioate (R04132, EC 4.2.1.-). Catalysed by 2-oxo-hept-3-ene-1,7-dioate hydratase: hpaH (KHA73_02665).
* 3-Hydroxypimeloyl-CoA <=> 3-Oxopimeloyl-CoA. 3-Hydroxypimeloyl-CoA + NAD+ <=> 3-Oxopimeloyl-CoA + NADH + H+ (R05305, EC 1.1.1.35). Catalysed by 3-hydroxyacyl-CoA dehydrogenase / enoyl-CoA hydratase / 3-hydroxybutyryl-CoA epimerase: fadJ; 3-hydroxyacyl-CoA dehydrogenase / enoyl-CoA hydratase / 3-hydroxybutyryl-CoA epimerase / enoyl-CoA isomerase: fadB.
* 3-Oxopimeloyl-CoA <=> Glutaryl-CoA. 3-Oxopimeloyl-CoA + CoA <=> Glutaryl-CoA + Acetyl-CoA (R05586, EC 2.3.1.16). Catalysed by acetyl-CoA acyltransferase: fadI, fadA.
* Xanthine <=> Urate. Xanthine + NAD+ + H2O <=> Urate + NADH + H+ (R02103, EC 1.17.1.4). Catalysed by xanthine dehydrogenase small subunit: xdhA (KHA73_11670); xanthine dehydrogenase large subunit: xdhB (KHA73_11675).
* 5-Hydroxyisourate <=> 5-Hydroxy-2-oxo-4-ureido-2,5-dihydro-1H-imidazole-5-carboxylate. 5-Hydroxyisourate + H2O <=> 5-Hydroxy-2-oxo-4-ureido-2,5-dihydro-1H-imidazole-5-carboxylate (R06601, EC 3.5.2.17). Catalysed by 5-hydroxyisourate hydrolase: uraH (KHA73_04195).
* 5-Hydroxy-2-oxo-4-ureido-2,5-dihydro-1H-imidazole-5-carboxylate <=> (S)-Allantoin. 5-Hydroxy-2-oxo-4-ureido-2,5-dihydro-1H-imidazole-5-carboxylate <=> (S)-Allantoin + CO2 (R06604, EC 4.1.1.97). Catalysed by 2-oxo-4-hydroxy-4-carboxy-5-ureidoimidazoline decarboxylase: uraD (KHA73_04190).
* (S)-Allantoin <=> Allantoate. (S)-Allantoin + H2O <=> Allantoate (R02425, EC 3.5.2.5). Catalysed by allantoinase: puuE (KHA73_04095).
* Ammonia <=> L-Glutamine. ATP + L-Glutamate + Ammonia <=> ADP + Orthophosphate + L-Glutamine (R00253, EC 6.3.1.2). Catalysed by glutamine synthetase: glnA (KHA73_23365).
* Allantoate <=> (S)-Ureidoglycine. Allantoate + H2O <=> (S)-Ureidoglycine + Ammonia + CO2 (R02423, EC 3.5.3.9). Catalysed by allantoate deiminase: hpxK (KHA73_04185).
* (S)-Allantoin <=> (R)(-)-Allantoin (R03925, EC 5.1.99.3). Catalysed by allantoin racemase: hpxA (KHA73_04090).
* Urate <=> 5-Hydroxyisourate. Urate + NADH + H+ + Oxygen <=> 5-Hydroxyisourate + NAD+ + H2O (R09514, EC 1.14.13.113). Catalysed by FAD-dependent urate hydroxylase: hpxO (KHA73_11715).
* 3'-Phosphoadenylyl sulfate <=> Adenylyl sulfate. 3'-Phosphoadenylyl sulfate + H2O <=> Adenylyl sulfate + Orthophosphate (R00508, EC 3.1.3.7). Catalysed by 3'(2'), 5'-bisphosphate nucleotidase: cysQ (KHA73_01700).
* O-Succinyl-L-homoserine + Hydrogen sulfide <=> L-Homocysteine + Succinate (R01288, EC 2.5.1.48). Catalysed by cystathionine gamma-synthase: metB (KHA73_23770).
* 3-Oxoadipate <=> 3-Oxoadipyl-CoA. Succinyl-CoA + 3-Oxoadipate <=> Succinate + 3-Oxoadipyl-CoA (R02990, EC 2.8.3.6). Catalysed by 3-oxoadipate CoA-transferase, beta subunit: KHA73_14975.
* Thiosulfate <=> Sulfite. Thiosulfate + Cyanide ion <=> Sulfite + Thiocyanate (R01931, EC 2.8.1.1). Catalysed by thiosulfate/3-mercaptopyruvate sulfurtransferase: sseA (KHA73_07365); thiosulfate sulfurtransferase: glpE (KHA73_00560).
* D-Glucose 1-phosphate <=> UDP-glucose. UTP + D-Glucose 1-phosphate <=> Diphosphate + UDP-glucose (R00289, EC 2.7.7.9). Catalysed by UTP--glucose-1-phosphate uridylyltransferase: galU (KHA73_08065), KHA73_08070, galU (KHA73_13365).
* UDP-glucose <=> UDP-glucuronate. UDP-glucose + H2O + 2 NAD+ <=> UDP-glucuronate + 2 NADH + 2 H+ (R00286, EC 1.1.1.22). Catalysed by UDPglucose 6-dehydrogenase: KHA73_13360.
* O-Phospho-L-serine <=> L-Serine. O-Phospho-L-serine + H2O <=> L-Serine + Orthophosphate (R00582, EC 3.1.3.3). Catalysed by phosphoserine phosphatase: serB (KHA73_02865).
* (R)-Lactate <=> Pyruvate. (R)-Lactate + NAD+ <=> Pyruvate + NADH + H+ (R00704, EC 1.1.1.28). Catalysed by D-lactate dehydrogenase (quinone): dld (KHA73_07050).
* Ethanol <=> Acetaldehyde. Ethanol + NADP+ <=> Acetaldehyde + NADPH + H+ (R00746, EC 1.1.1.2). Catalysed by alcohol dehydrogenase (NADP+): KHA73_21490.
* Ethanol <=> Acetaldehyde. Ethanol + NAD+ <=> Acetaldehyde + NADH + H+ (R00754, EC 1.1.1.1). Catalysed by S-(hydroxymethyl)glutathione dehydrogenase / alcohol dehydrogenase: KHA73_07945, KHA73_12675; acetaldehyde dehydrogenase / alcohol dehydrogenase: adhE; alcohol dehydrogenase, propanol-preferring: adhP (KHA73_12100).
* D-Fructose 1-phosphate <=> Glycerone phosphate. D-Fructose 1-phosphate <=> Glycerone phosphate + D-Glyceraldehyde (R02568, EC 4.1.2.13). Catalysed by fructose-bisphosphate aldolase, class II: fbaA; fructose-bisphosphate aldolase, class I: fbaB.
* D-Glucose 1-phosphate <=> alpha-D-Glucose. D-Glucose 1-phosphate + H2O <=> alpha-D-Glucose + Orthophosphate (R00947, EC 3.1.3.10). Catalysed by glucose-1-phosphatase: agp (KHA73_15710); glucose-1-phosphatase: yihX (KHA73_23375).
* alpha-D-Glucose <=> beta-D-Glucose (R01602, EC 5.1.3.3). Catalysed by aldose 1-epimerase: galM (KHA73_06715).
* beta-D-Glucose <=> beta-D-Glucose 6-phosphate. ATP + beta-D-Glucose <=> ADP + beta-D-Glucose 6-phosphate (R01600, EC 2.7.1.2). Catalysed by glucokinase: glk (KHA73_17225).
* alpha-D-Glucose <=> alpha-D-Glucose 6-phosphate. ATP + alpha-D-Glucose <=> ADP + alpha-D-Glucose 6-phosphate (R01786, EC 2.7.1.2). Catalysed by glucokinase: glk.
* D-Glucose 1-phosphate <=> alpha-D-Glucose 6-phosphate (R00959, EC 5.4.2.2). Catalysed by phosphoglucomutase: pgm (KHA73_06405).
* Butanal <=> Butanoyl-CoA. Butanal + CoA + NAD+ <=> Butanoyl-CoA + NADH + H+ (R01172, EC 1.2.1.10). Catalysed by acetaldehyde dehydrogenase / alcohol dehydrogenase: adhE.
* myo-Inositol <=> 2,4,6/3,5-Pentahydroxycyclohexanone. myo-Inositol + NAD+ <=> 2,4,6/3,5-Pentahydroxycyclohexanone + NADH + H+ (R01183, EC 1.1.1.18). Catalysed by myo-inositol 2-dehydrogenase / D-chiro-inositol 1-dehydrogenase: KHA73_00455.
* 2,4,6/3,5-Pentahydroxycyclohexanone <=> 3D-3,5/4-Trihydroxycyclohexane-1,2-dione. 2,4,6/3,5-Pentahydroxycyclohexanone <=> 3D-3,5/4-Trihydroxycyclohexane-1,2-dione + H2O (R02782, EC 4.2.1.44). Catalysed by inosose dehydratase: iolE (KHA73_00465).
* 2-Deoxy-5-keto-D-gluconic acid <=> 2-Deoxy-5-keto-D-gluconic acid 6-phosphate. 2-Deoxy-5-keto-D-gluconic acid + ATP <=> 2-Deoxy-5-keto-D-gluconic acid 6-phosphate + ADP (R05661, EC 2.7.1.92). Catalysed by 5-dehydro-2-deoxygluconokinase: iolC (KHA73_00445).
* Benzoyl phosphate <=> Benzoate. Benzoyl phosphate + H2O <=> Benzoate + Orthophosphate (R01421, EC 3.6.1.7). Catalysed by acylphosphatase: yccX (KHA73_08985).
* D-Glucuronate <=> D-Fructuronate (R01482, EC 5.3.1.12). Catalysed by glucuronate isomerase: uxaC.
* Pyridoxamine <=> Pyridoxal. Pyridoxamine + H2O + Oxygen <=> Pyridoxal + Ammonia + Hydrogen peroxide (R01710, EC 1.4.3.5). Catalysed by pyridoxamine 5'-phosphate oxidase: pdxH (KHA73_11290).
* Pyridoxine <=> Pyridoxal. Pyridoxine + Oxygen <=> Pyridoxal + Hydrogen peroxide (R01711, EC 1.4.3.5). Catalysed by pyridoxamine 5'-phosphate oxidase: pdxH.
* L-Homoserine <=> O-Phospho-L-homoserine. ATP + L-Homoserine <=> ADP + O-Phospho-L-homoserine (R01771, EC 2.7.1.39). Catalysed by homoserine kinase: thrB (KHA73_02975).
* O-Phospho-L-homoserine <=> L-Threonine. O-Phospho-L-homoserine + H2O <=> L-Threonine + Orthophosphate (R01466, EC 4.2.3.1). Catalysed by threonine synthase: thrC (KHA73_02980).
* L-Threonine <=> Glycine. L-Threonine <=> Glycine + Acetaldehyde (R00751, EC 4.1.2.48). Catalysed by threonine aldolase: ltaE (KHA73_08540).
* L-Homoserine <=> L-Aspartate 4-semialdehyde. L-Homoserine + NAD+ <=> L-Aspartate 4-semialdehyde + NADH + H+ (R01773, EC 1.1.1.3). Catalysed by bifunctional aspartokinase / homoserine dehydrogenase 1: thrA; bifunctional aspartokinase / homoserine dehydrogenase 2: KHA73_23775.
* L-Homoserine <=> L-Aspartate 4-semialdehyde. L-Homoserine + NADP+ <=> L-Aspartate 4-semialdehyde + NADPH + H+ (R01775, EC 1.1.1.3). Catalysed by bifunctional aspartokinase / homoserine dehydrogenase 1: thrA; bifunctional aspartokinase / homoserine dehydrogenase 2: KHA73_23775.
* L-Homoserine <=> O-Succinyl-L-homoserine. Succinyl-CoA + L-Homoserine <=> CoA + O-Succinyl-L-homoserine (R01777, EC 2.3.1.46). Catalysed by homoserine O-succinyltransferase/O-acetyltransferase: metA (KHA73_21775).
* Trimethylamine N-oxide <=> Trimethylamine. Trimethylamine + 2 Ferricytochrome c + H2O <=> Trimethylamine N-oxide + 2 Ferrocytochrome c + 2 H+ (R02560, EC 1.7.2.3). Catalysed by trimethylamine-N-oxide reductase (cytochrome c): torA (KHA73_16190).
* 4-Hydroxyphenylacetate <=> 3,4-Dihydroxyphenylacetate. 4-Hydroxyphenylacetate + Oxygen + NADH + H+ <=> 3,4-Dihydroxyphenylacetate + NAD+ + H2O (R02698, EC 1.14.14.9). Catalysed by 4-hydroxyphenylacetate 3-monooxygenase: hpaB (KHA73_02685).
* N-Succinyl-LL-2,6-diaminoheptanedioate <=> LL-2,6-Diaminoheptanedioate. N-Succinyl-LL-2,6-diaminoheptanedioate + H2O <=> Succinate + LL-2,6-Diaminoheptanedioate (R02734, EC 3.5.1.18). Catalysed by succinyl-diaminopimelate desuccinylase: dapE (KHA73_17655).
* LL-2,6-Diaminoheptanedioate <=> meso-2,6-Diaminoheptanedioate (R02735, EC 5.1.1.7). Catalysed by diaminopimelate epimerase: dapF (KHA73_22410).
* meso-2,6-Diaminoheptanedioate <=> L-Lysine. meso-2,6-Diaminoheptanedioate <=> L-Lysine + CO2 (R00451, EC 4.1.1.20). Catalysed by diaminopimelate decarboxylase: lysA (KHA73_19265).
* Oxamate + Carbamoyl phosphate <=> Oxalureate. Carbamoyl phosphate + Oxamate <=> Orthophosphate + Oxalureate (R02937, EC 2.1.3.5). Catalysed by oxamate carbamoyltransferase: KHA73_04140.
* D-Fructose <=> D-Fructose 1-phosphate. Protein N(pi)-phospho-L-histidine + D-Fructose <=> Protein histidine + D-Fructose 1-phosphate (R03232, EC 2.7.1.202). Catalysed by fructose PTS system EIIBC or EIIC component: fruA (KHA73_16165).
* 2-Carboxy-2,5-dihydro-5-oxofuran-2-acetate <=> 2-Oxo-2,3-dihydrofuran-5-acetate. 2-Carboxy-2,5-dihydro-5-oxofuran-2-acetate <=> 2-Oxo-2,3-dihydrofuran-5-acetate + CO2 (R03470, EC 4.1.1.44). Catalysed by 4-carboxymuconolactone decarboxylase: KHA73_07540.
* D-Allose <=> D-Allose 6-phosphate. ATP + D-Allose <=> ADP + D-Allose 6-phosphate (R03576, EC 2.7.1.55). Catalysed by allose kinase: alsK (KHA73_19620).
* D-Allulose 6-phosphate <=> D-Fructose 6-phosphate (R09031, EC 5.1.3.-). Catalysed by D-allulose-6-phosphate 3-epimerase: KHA73_19625.
* 7-Methyl-3-oxo-6-octenoyl-CoA <=> 5-Methylhex-4-enoyl-CoA + Acetyl-CoA. 7-Methyl-3-oxo-6-octenoyl-CoA + CoA <=> 5-Methylhex-4-enoyl-CoA + Acetyl-CoA (R08091, EC 2.3.1.16). Catalysed by acetyl-CoA acyltransferase: fadI, fadA.
* (2E)-5-Methylhexa-2,4-dienoyl-CoA <=> 3-Hydroxy-5-methylhex-4-enoyl-CoA. (2E)-5-Methylhexa-2,4-dienoyl-CoA + H2O <=> 3-Hydroxy-5-methylhex-4-enoyl-CoA (R08093, EC 4.2.1.17). Catalysed by enoyl-CoA hydratase: KHA73_15170; 3-hydroxyacyl-CoA dehydrogenase / enoyl-CoA hydratase / 3-hydroxybutyryl-CoA epimerase: fadJ; 3-hydroxyacyl-CoA dehydrogenase / enoyl-CoA hydratase / 3-hydroxybutyryl-CoA epimerase / enoyl-CoA isomerase: fadB.
* 3-Hydroxy-5-methylhex-4-enoyl-CoA <=> 5-Methyl-3-oxo-4-hexenoyl-CoA. 3-Hydroxy-5-methylhex-4-enoyl-CoA + NAD+ <=> 5-Methyl-3-oxo-4-hexenoyl-CoA + NADH + H+ (R08094, EC 1.1.1.35). Catalysed by 3-hydroxyacyl-CoA dehydrogenase / enoyl-CoA hydratase / 3-hydroxybutyryl-CoA epimerase: fadJ; 3-hydroxyacyl-CoA dehydrogenase / enoyl-CoA hydratase / 3-hydroxybutyryl-CoA epimerase / enoyl-CoA isomerase: fadB.
* 5-Methyl-3-oxo-4-hexenoyl-CoA <=> 3-Methylcrotonyl-CoA. 5-Methyl-3-oxo-4-hexenoyl-CoA + CoA <=> 3-Methylcrotonyl-CoA + Acetyl-CoA (R08095, EC 2.3.1.16). Catalysed by acetyl-CoA acyltransferase: fadI, fadA.
* 2-Aminoethylphosphonate <=> Phosphonoacetaldehyde. 2-Aminoethylphosphonate + Pyruvate <=> Phosphonoacetaldehyde + L-Alanine (R04152, EC 2.6.1.37). Catalysed by 2-aminoethylphosphonate-pyruvate transaminase: phnW (KHA73_10770).
* O-Phospho-L-serine <=> 3-Phosphonooxypyruvate. O-Phospho-L-serine + 2-Oxoglutarate <=> 3-Phosphonooxypyruvate + L-Glutamate (R04173, EC 2.6.1.52). Catalysed by phosphoserine aminotransferase: serC (KHA73_08690).
* 2,3,4,5-Tetrahydrodipicolinate <=> (2S,4S)-4-Hydroxy-2,3,4,5-tetrahydrodipicolinate. 2,3,4,5-Tetrahydrodipicolinate + NAD+ + H2O <=> (2S,4S)-4-Hydroxy-2,3,4,5-tetrahydrodipicolinate + NADH + H+ (R04198, EC 1.17.1.8). Catalysed by 4-hydroxy-tetrahydrodipicolinate reductase: dapB (KHA73_03095).
* 2,3,4,5-Tetrahydrodipicolinate <=> (2S,4S)-4-Hydroxy-2,3,4,5-tetrahydrodipicolinate. 2,3,4,5-Tetrahydrodipicolinate + NADP+ + H2O <=> (2S,4S)-4-Hydroxy-2,3,4,5-tetrahydrodipicolinate + NADPH + H+ (R04199, EC 1.17.1.8). Catalysed by 4-hydroxy-tetrahydrodipicolinate reductase: dapB.
* 2,3,4,5-Tetrahydrodipicolinate <=> N-Succinyl-2-L-amino-6-oxoheptanedioate. Succinyl-CoA + 2,3,4,5-Tetrahydrodipicolinate + H2O <=> CoA + N-Succinyl-2-L-amino-6-oxoheptanedioate (R04365, EC 2.3.1.117). Catalysed by 2,3,4,5-tetrahydropyridine-2,6-dicarboxylate N-succinyltransferase: dapD (KHA73_19030).
* N-Succinyl-LL-2,6-diaminoheptanedioate <=> N-Succinyl-2-L-amino-6-oxoheptanedioate. N-Succinyl-LL-2,6-diaminoheptanedioate + 2-Oxoglutarate <=> N-Succinyl-2-L-amino-6-oxoheptanedioate + L-Glutamate (R04475, EC 2.6.1.17). Catalysed by acetylornithine/N-succinyldiaminopimelate aminotransferase: KHA73_00815.
* trans-3-Chloro-2-propene-1-ol <=> trans-3-Chloroallyl aldehyde. trans-3-Chloro-2-propene-1-ol + NAD+ <=> trans-3-Chloroallyl aldehyde + NADH + H+ (R05233, EC 1.1.1.1). Catalysed by S-(hydroxymethyl)glutathione dehydrogenase / alcohol dehydrogenase: KHA73_07945, KHA73_12675; acetaldehyde dehydrogenase / alcohol dehydrogenase: adhE; alcohol dehydrogenase, propanol-preferring: adhP.
* cis-3-Chloro-2-propene-1-ol <=> cis-3-Chloroallyl aldehyde. cis-3-Chloro-2-propene-1-ol + NAD+ <=> cis-3-Chloroallyl aldehyde + NADH + H+ (R05234, EC 1.1.1.1). Catalysed by S-(hydroxymethyl)glutathione dehydrogenase / alcohol dehydrogenase: KHA73_07945, KHA73_12675; acetaldehyde dehydrogenase / alcohol dehydrogenase: adhE; alcohol dehydrogenase, propanol-preferring: adhP.
* Benzoylacetyl-CoA <=> Benzoyl-CoA. Benzoylacetyl-CoA + CoA <=> Benzoyl-CoA + Acetyl-CoA (R05506, EC 2.3.1.16). Catalysed by acetyl-CoA acyltransferase: fadI, fadA.
* 4-Chlorocatechol <=> 3-Chloro-cis,cis-muconate. 4-Chlorocatechol + Oxygen <=> 3-Chloro-cis,cis-muconate (R04258, EC 1.13.11.1). Catalysed by catechol 1,2-dioxygenase: catA.
* Urea-1-carboxylate <=> CO2. Urea-1-carboxylate + H2O <=> 2 CO2 + 2 Ammonia (R00005, EC 3.5.1.54). Catalysed by allophanate hydrolase: atzF (KHA73_07290).
* D-Mannonate <=> 2-Dehydro-3-deoxy-D-gluconate. D-Mannonate <=> 2-Dehydro-3-deoxy-D-gluconate + H2O (R05606, EC 4.2.1.8). Catalysed by mannonate dehydratase: uxuA (KHA73_16215).
* 2-Carboxybenzaldehyde <=> Phthalate. 2-Carboxybenzaldehyde + NAD+ + H2O <=> Phthalate + NADH + H+ (R05643, EC 1.2.1.78). Catalysed by 2-formylbenzoate dehydrogenase: KHA73_20375.
* 1-Hydroxymethylnaphthalene <=> 1-Naphthaldehyde. 1-Hydroxymethylnaphthalene + NAD+ <=> 1-Naphthaldehyde + NADH + H+ (R06917, EC 1.1.1.1). Catalysed by S-(hydroxymethyl)glutathione dehydrogenase / alcohol dehydrogenase: KHA73_07945, KHA73_12675; acetaldehyde dehydrogenase / alcohol dehydrogenase: adhE; alcohol dehydrogenase, propanol-preferring: adhP.
* (2-Naphthyl)methanol <=> 2-Naphthaldehyde. (2-Naphthyl)methanol + NAD+ <=> 2-Naphthaldehyde + NADH + H+ (R06927, EC 1.1.1.1). Catalysed by S-(hydroxymethyl)glutathione dehydrogenase / alcohol dehydrogenase: KHA73_07945, KHA73_12675; acetaldehyde dehydrogenase / alcohol dehydrogenase: adhE; alcohol dehydrogenase, propanol-preferring: adhP.
* 2-Fluorobenzoate <=> 2-Fluorocyclohexadiene-cis,cis-1,2-diol-1-carboxylate. 2-Fluorobenzoate + NADH + H+ + Oxygen <=> 2-Fluorocyclohexadiene-cis,cis-1,2-diol-1-carboxylate + NAD+ (R08100, EC 1.14.12.10). Catalysed by benzoate/toluate 1,2-dioxygenase subunit beta: benB; benzoate/toluate 1,2-dioxygenase reductase component: KHA73_15015.
* 2-Fluorobenzoate <=> 6-Fluorocyclohexadiene-cis,cis-1,2-diol-1-carboxylate. 2-Fluorobenzoate + NADH + H+ + Oxygen <=> 6-Fluorocyclohexadiene-cis,cis-1,2-diol-1-carboxylate + NAD+ (R08101, EC 1.14.12.10). Catalysed by benzoate/toluate 1,2-dioxygenase subunit beta: benB; benzoate/toluate 1,2-dioxygenase reductase component: KHA73_15015.
* 3-Fluorocatechol <=> 2-Fluoro-cis,cis-muconate. 3-Fluorocatechol + Oxygen <=> 2-Fluoro-cis,cis-muconate (R08114, EC 1.13.11.1). Catalysed by catechol 1,2-dioxygenase: catA.
* 4-Fluorocatechol <=> 3-Fluoro-cis,cis-muconate. 4-Fluorocatechol + Oxygen <=> 3-Fluoro-cis,cis-muconate (R08115, EC 1.13.11.1). Catalysed by catechol 1,2-dioxygenase: catA.
* 3-Fluorobenzoate <=> 3-Fluorocyclohexadiene-cis,cis-1,2-diol-1-carboxylate. 3-Fluorobenzoate + NADH + Oxygen + H+ <=> 3-Fluorocyclohexadiene-cis,cis-1,2-diol-1-carboxylate + NAD+ (R08108, EC 1.14.12.10). Catalysed by benzoate/toluate 1,2-dioxygenase subunit beta: benB; benzoate/toluate 1,2-dioxygenase reductase component: KHA73_15015.
* 3-Fluorobenzoate <=> 5-Fluorocyclohexadiene-cis,cis-1,2-diol-1-carboxylate. 3-Fluorobenzoate + NADH + H+ + Oxygen <=> 5-Fluorocyclohexadiene-cis,cis-1,2-diol-1-carboxylate + NAD+ (R08109, EC 1.14.12.10). Catalysed by benzoate/toluate 1,2-dioxygenase subunit beta: benB; benzoate/toluate 1,2-dioxygenase reductase component: KHA73_15015.
* 4-Fluorobenzoate <=> 4-Fluorocyclohexadiene-cis,cis-1,2-diol-1-carboxylate. 4-Fluorobenzoate + NADH + H+ + Oxygen <=> 4-Fluorocyclohexadiene-cis,cis-1,2-diol-1-carboxylate + NAD+ (R08110, EC 1.14.12.10). Catalysed by benzoate/toluate 1,2-dioxygenase subunit beta: benB; benzoate/toluate 1,2-dioxygenase reductase component: KHA73_15015.
* L-Fuconate <=> 2-Dehydro-3-deoxy-L-fuconate. L-Fuconate <=> 2-Dehydro-3-deoxy-L-fuconate + H2O (R03688, EC 4.2.1.68). Catalysed by L-fuconate dehydratase: KHA73_02715.
* Tetrachlorocatechol <=> Tetrachloro-cis,cis-muconate. Tetrachlorocatechol + Oxygen <=> Tetrachloro-cis,cis-muconate (R09134, EC 1.13.11.1). Catalysed by catechol 1,2-dioxygenase: catA.
* Ethanol <=> Acetaldehyde. Ethanol + Ubiquinone <=> Acetaldehyde + Ubiquinol (R09479, EC 1.1.5.5). Catalysed by alcohol dehydrogenase (quinone), cytochrome c subunit: KHA73_10855.
* (R)-Lactate <=> Methylglyoxal. (R)-Lactate <=> Methylglyoxal + H2O (R09796, EC 4.2.1.130). Catalysed by D-lactate dehydratase / protein deglycase: hchA (KHA73_15790).
* 1D-chiro-Inositol <=> 1-Keto-D-chiro-inositol. 1D-chiro-Inositol + NAD+ <=> 1-Keto-D-chiro-inositol + NADH + H+ (R09951, EC 1.1.1.369). Catalysed by myo-inositol 2-dehydrogenase / D-chiro-inositol 1-dehydrogenase: KHA73_00455.
* Methanesulfonic acid <=> Sulfite. Methanesulfonic acid + Reduced FMN + Oxygen <=> FMN + Sulfite + H2O + Formaldehyde (R10206, EC 1.14.14.34, 1.14.14.5). Catalysed by FMN reductase: ssuE (KHA73_08855).
* 3,24-Dioxocholest-4-en-26-oyl-CoA <=> 3-Oxochol-4-en-24-oyl-CoA. 3,24-Dioxocholest-4-en-26-oyl-CoA + CoA <=> 3-Oxochol-4-en-24-oyl-CoA + Propanoyl-CoA (R13467, EC 2.3.1.16). Catalysed by acetyl-CoA acyltransferase: fadI, fadA.
* 3,22-Dioxochol-4-en-24-oyl-CoA <=> 3-Oxopregnene-20-carboxyl-CoA. 3,22-Dioxochol-4-en-24-oyl-CoA + CoA <=> 3-Oxopregnene-20-carboxyl-CoA + Acetyl-CoA (R13471, EC 2.3.1.16). Catalysed by acetyl-CoA acyltransferase: fadI, fadA.
* 3-[(3aS,4S,5R,7aS)-5-Hydroxy-7a-methyl-1-oxooctahydro-1H-inden-4-yl]-3-oxopropanoyl-CoA <=> (3aS,4S,5R,7aS)-5-Hydroxy-7a-methyl-1-oxooctahydro-1H-indene-4-carboxyl-CoA + Acetyl-CoA. 3-[(3aS,4S,5R,7aS)-5-Hydroxy-7a-methyl-1-oxooctahydro-1H-inden-4-yl]-3-oxopropanoyl-CoA + CoA <=> (3aS,4S,5R,7aS)-5-Hydroxy-7a-methyl-1-oxooctahydro-1H-indene-4-carboxyl-CoA + Acetyl-CoA (R13479, EC 2.3.1.16). Catalysed by acetyl-CoA acyltransferase: fadI, fadA.
* 9-Carboxy-6-methyl-3,7-dioxononanoyl-CoA <=> 7-Carboxy-4-methyl-5-oxoheptanoyl-CoA. 9-Carboxy-6-methyl-3,7-dioxononanoyl-CoA + CoA <=> 7-Carboxy-4-methyl-5-oxoheptanoyl-CoA + Acetyl-CoA (R13483, EC 2.3.1.16). Catalysed by acetyl-CoA acyltransferase: fadI, fadA.
* Guanidine <=> Carboxyguanidine. ATP + Guanidine + HCO3- <=> ADP + Orthophosphate + Carboxyguanidine (R13626, EC 6.3.4.26). Catalysed by urea/guanidine carboxylase: uca (KHA73_07295).

[Other genes on the map]
* kduI (KHA73_10795): 4-deoxy-L-threo-5-hexosulose-uronate ketol-isomerase [K01815; EC 5.3.1.17]
* KHA73_16185: NapC/NirT family cytochrome c [K03532]
* fdx (KHA73_18175): ferredoxin, 2Fe-2S [K04755]
* sfnG (KHA73_02340): dimethylsulfone monooxygenase [K17228; EC 1.14.14.35]

[Modules complete in this genome]
* Pentose phosphate pathway (Pentose phosphate cycle) (M00004)
* Pentose phosphate pathway, oxidative phase, glucose-6P => ribulose-5P (M00006)
* Pentose phosphate pathway, non-oxidative phase, fructose-6P => ribose-5P (M00007)
* Entner-Doudoroff pathway, glucose-6P => glyceraldehyde-3P + pyruvate (M00008)
* Assimilatory sulfate reduction, sulfate => H2S (M00176)
* Dissimilatory nitrate reduction, nitrate => ammonia (M00530)
* Benzoate degradation, benzoate => catechol / methylbenzoate => methylcatechol (M00551)
* Catechol ortho-cleavage, catechol => 3-oxoadipate (M00568)
* Phosphate acetyltransferase-acetate kinase pathway, acetyl-CoA => acetate (M00579)
* CAM (Crassulacean acid metabolism), dark (M00168)
* Methylcitrate cycle (M00982)

[Related pathways]
* Glycolysis / Gluconeogenesis; Citrate cycle (TCA cycle); Pentose phosphate pathway; Fructose and mannose metabolism; Ascorbate and aldarate metabolism; Purine metabolism; Glycine, serine and threonine metabolism; Lysine biosynthesis; Lysine degradation; Tyrosine metabolism; Phenylalanine metabolism; Chlorocyclohexane and chlorobenzene degradation; Benzoate degradation; Fluorobenzoate degradation; Phosphonate and phosphinate metabolism; Inositol phosphate metabolism; Pyruvate metabolism; Xylene degradation; Toluene degradation; Chloroalkane and chloroalkene degradation; Naphthalene degradation; Aminobenzoate degradation; Glyoxylate and dicarboxylate metabolism; Nitrotoluene degradation; Methane metabolism; Carbon fixation by Calvin cycle; Other carbon fixation pathways; Vitamin B6 metabolism; Nicotinate and nicotinamide metabolism; Atrazine degradation; Pinene, camphor and geraniol degradation; Nitrogen metabolism; Sulfur metabolism; Caprolactam degradation
